Gut microbiome atlas model msp_1071: Drug metabolism - other enzymes
Organism: [Coprobacillus] sp. CAG:826 (metagenomic species pangenome msp_1071)
7 reactions.
The model file names no subsystems; reactions are grouped by the subsystem or pathway that their identifiers have in BiGG, VMH, KEGG or MetaCyc, so a group may be only a fragment of its pathway.

reaction | equation | compartment | EC | gene rule | PMID
rxn11749: 5'-deoxy-5-fluorocytidine aminohydrolase | NH3 + Doxifluridine -> H2O + H+ + 5'-Deoxy-5-fluorocytidine | cytosol | 3.5.4.5 | - | -
rxn11757: 5-fluorouridine:phosphate alpha-D-ribosyltransferase | Ribose 1-phosphate + 5-FU <-> Phosphate + H+ + 5-Fluorouridine | cytosol | 2.4.2.3 | - | -
rxn11760: ATP:5-fluorouridine 5'-phosphotransferase | ATP + 5-Fluorouridine <-> ADP + 5-Fluorouridine monophosphate | cytosol | 2.7.1.48 | - | -
rxn11759: 5-fluorouridine monophosphate:diphosphate | PRPP + 5-FU -> PPi + 5-Fluorouridine monophosphate | cytosol | 2.4.2.10 | - | -
rxn11761: ATP:5-fluorodeoxyuridine 5'-phosphotransferase | ATP + Floxuridine -> ADP + 5-Fluorodeoxyuridine monophosphate | cytosol | 2.7.1.21 | - | -
rxn11772: 6-thioxanthine 5'-monophosphate:L-glutamine amido-ligase | PPi + AMP + L-Glutamate + H+ + 6-Thioguanosine monophosphate -> H2O + ATP + L-Glutamine + 6-Thioxanthine 5'-monophosphate | cytosol | 6.3.5.2 | - | -
rxn11788: SN38 glucuronide glucuronosohydrolase | H2O + SN-38G -> Glucuronate + SN-38 | cytosol | 3.2.1.31 | - | -